A KEGG organism pathway
Organism: Aeropyrum pernix (Prokaryotes > Archaea > Thermoproteota > Aeropyrum)
Genes are placed on KEGG's reference pathway by orthology. The organism may not use every step.

Reaction sequence 1:
1) Glycerone phosphate <=> D-Glyceraldehyde 3-phosphate. D-Glyceraldehyde 3-phosphate <=> Glycerone phosphate (R01015, EC 5.3.1.1). Catalysed by triosephosphate isomerase (TIM): tpiA (APE_1538.1).
2) D-Glyceraldehyde 3-phosphate <=> 3-Phospho-D-glyceroyl phosphate. D-Glyceraldehyde 3-phosphate + Orthophosphate + NAD+ <=> 3-Phospho-D-glyceroyl phosphate + NADH + H+ (R01061, EC 1.2.1.59). Catalysed by glyceraldehyde-3-phosphate dehydrogenase (NAD(P)+) (phosphorylating): APE_0171.1. Alternatively: D-Glyceraldehyde 3-phosphate + Orthophosphate + NADP+ <=> 3-Phospho-D-glyceroyl phosphate + NADPH + H+ (R01063, EC 1.2.1.59). Catalysed by glyceraldehyde-3-phosphate dehydrogenase (NAD(P)+) (phosphorylating): APE_0171.1.
3) 3-Phospho-D-glyceroyl phosphate <=> 3-Phospho-D-glycerate. ATP + 3-Phospho-D-glycerate <=> ADP + 3-Phospho-D-glyceroyl phosphate (R01512, EC 2.7.2.3). Catalysed by phosphoglycerate kinase: pgk (APE_0173.1).
4) 3-Phospho-D-glycerate <=> 2-Phospho-D-glycerate. 2-Phospho-D-glycerate <=> 3-Phospho-D-glycerate (R01518, EC 5.4.2.12). Catalysed by 2,3-bisphosphoglycerate-independent phosphoglycerate mutase: apgM (APE_1616.1).
5) 2-Phospho-D-glycerate <=> Phosphoenolpyruvate. 2-Phospho-D-glycerate <=> Phosphoenolpyruvate + H2O (R00658, EC 4.2.1.11). Catalysed by enolase 1/2/3: eno (APE_2458).
6) Phosphoenolpyruvate => Pyruvate. ATP + Pyruvate <=> ADP + Phosphoenolpyruvate (R00200, EC 2.7.1.40). Catalysed by pyruvate kinase: APE_0489.

Reaction sequence 2:
1) Chorismate => Anthranilate. Chorismate + Ammonia <=> Anthranilate + Pyruvate + H2O (R00985, EC 4.1.3.27). Catalysed by anthranilate synthase component I: trpE (APE_2553.1); anthranilate synthase component II: trpG (APE_2555). Alternatively: Chorismate + L-Glutamine <=> Anthranilate + Pyruvate + L-Glutamate (R00986, EC 4.1.3.27). Catalysed by anthranilate synthase component I: trpE; anthranilate synthase component II: trpG.
2) Anthranilate => N-(5-Phospho-D-ribosyl)anthranilate. N-(5-Phospho-D-ribosyl)anthranilate + Diphosphate <=> Anthranilate + 5-Phospho-alpha-D-ribose 1-diphosphate (R01073, EC 2.4.2.18). Catalysed by anthranilate phosphoribosyltransferase: trpD (APE_2551).
3) N-(5-Phospho-D-ribosyl)anthranilate <=> 1-(2-Carboxyphenylamino)-1-deoxy-D-ribulose 5-phosphate (R03509, EC 5.3.1.24). Catalysed by phosphoribosylanthranilate isomerase: trpF (APE_2547).
4) 1-(2-Carboxyphenylamino)-1-deoxy-D-ribulose 5-phosphate => Indoleglycerol phosphate. 1-(2-Carboxyphenylamino)-1-deoxy-D-ribulose 5-phosphate <=> Indoleglycerol phosphate + CO2 + H2O (R03508, EC 4.1.1.48). Catalysed by indole-3-glycerol phosphate synthase: trpC (APE_2546).
5) Indoleglycerol phosphate => L-Tryptophan. L-Serine + Indoleglycerol phosphate <=> L-Tryptophan + D-Glyceraldehyde 3-phosphate + H2O (R02722, EC 4.2.1.20). Catalysed by tryptophan synthase alpha chain: trpA (APE_2550); tryptophan synthase beta chain: trpB (APE_2548); tryptophan synthase beta chain: trpB (APE_2316).

Reaction sequence 3:
1) L-Aspartate => 4-Phospho-L-aspartate. ATP + L-Aspartate <=> ADP + 4-Phospho-L-aspartate (R00480, EC 2.7.2.4). Catalysed by aspartate kinase: lysC (APE_1140.1).
2) 4-Phospho-L-aspartate => L-Aspartate 4-semialdehyde. L-Aspartate 4-semialdehyde + Orthophosphate + NADP+ <=> 4-Phospho-L-aspartate + NADPH + H+ (R02291, EC 1.2.1.11). Catalysed by aspartate-semialdehyde dehydrogenase: asd (APE_1143).
3) L-Aspartate 4-semialdehyde => L-Homoserine. L-Homoserine + NAD+ <=> L-Aspartate 4-semialdehyde + NADH + H+ (R01773, EC 1.1.1.3). Catalysed by homoserine dehydrogenase: hom (APE_1144.1). Alternatively: L-Homoserine + NADP+ <=> L-Aspartate 4-semialdehyde + NADPH + H+ (R01775, EC 1.1.1.3). Catalysed by homoserine dehydrogenase: hom.
4) L-Homoserine => O-Phospho-L-homoserine. ATP + L-Homoserine <=> ADP + O-Phospho-L-homoserine (R01771, EC 2.7.1.39). Catalysed by homoserine kinase: thrB (APE_2067.1).
5) O-Phospho-L-homoserine => L-Threonine. O-Phospho-L-homoserine + H2O <=> L-Threonine + Orthophosphate (R01466, EC 4.2.3.1). Catalysed by threonine synthase: thrC (APE_1488.1), thrC (APE_2286).

Reaction sequence 4:
1) L-2-Aminoadipate => LysW-gamma-L-alpha-aminoadipate. L-2-Aminoadipate + alpha-Aminoadipate carrier protein LysW + ATP <=> LysW-gamma-L-alpha-aminoadipate + ADP + Orthophosphate (R09775, EC 6.3.2.43). Catalysed by [lysine-biosynthesis-protein LysW]---L-2-aminoadipate ligase: lysX (APE_1463).
2) LysW-gamma-L-alpha-aminoadipate => LysW-gamma-L-alpha-aminoadipyl 6-phosphate. LysW-gamma-L-alpha-aminoadipate + ATP <=> LysW-gamma-L-alpha-aminoadipyl 6-phosphate + ADP (R09776, EC 2.7.2.17). Catalysed by [amino group carrier protein]-L-2-aminoadipate/L-glutamate 6-kinase: lysZ (APE_1461.1).
3) LysW-gamma-L-alpha-aminoadipyl 6-phosphate => LysW-gamma-L-alpha-aminoadipate 6-semialdehyde. LysW-gamma-L-alpha-aminoadipyl 6-phosphate + NADPH + H+ <=> LysW-gamma-L-alpha-aminoadipate 6-semialdehyde + NADP+ + Orthophosphate (R09777, EC 1.2.1.103). Catalysed by [amino group carrier protein]-6-phospho-L-2-aminoadipate/5-phospho-L-glutamate reductase: lysY (APE_1462).
4) LysW-gamma-L-alpha-aminoadipate 6-semialdehyde => LysW-gamma-L-lysine. LysW-gamma-L-alpha-aminoadipate 6-semialdehyde + L-Glutamate <=> LysW-gamma-L-lysine + 2-Oxoglutarate (R09778, EC 2.6.1.118). Catalysed by [amino-group carrier protein]-gamma-(L-lysyl/L-ornithyl)-L-glutamate aminotransferase: lysJ (APE_1464).
5) LysW-gamma-L-lysine => L-Lysine. LysW-gamma-L-lysine + H2O <=> L-Lysine + alpha-Aminoadipate carrier protein LysW (R09779, EC 3.5.1.130). Catalysed by [amino group carrier protein]-lysine/ornithine hydrolase: lysK (APE_1467.1).

Reaction sequence 5:
1) Oxaloacetate + Acetyl-CoA => Citrate. Citrate + CoA <=> Acetyl-CoA + H2O + Oxaloacetate (R00351, EC 2.3.3.1, 2.3.3.5). Catalysed by citrate synthase: gltA (APE_1713).
2) Citrate => Isocitrate. Citrate <=> cis-Aconitate + H2O (R01325, EC 4.2.1.3). Catalysed by aconitate hydratase: citB (APE_1618.1). Then: Isocitrate <=> cis-Aconitate + H2O (R01900, EC 4.2.1.3). Catalysed by aconitate hydratase: citB. Alternatively: Citrate <=> Isocitrate (R01324, EC 4.2.1.3). Catalysed by aconitate hydratase: citB.
3) Isocitrate => 2-Oxoglutarate. Isocitrate + NADP+ <=> Oxalosuccinate + NADPH + H+ (R01899, EC 1.1.1.42). Catalysed by isocitrate dehydrogenase: APE_0689.1. Then: Oxalosuccinate <=> 2-Oxoglutarate + CO2 (R00268, EC 1.1.1.42). Catalysed by isocitrate dehydrogenase: APE_0689.1. Alternatively: Isocitrate + NADP+ <=> 2-Oxoglutarate + CO2 + NADPH + H+ (R00267, EC 1.1.1.42). Catalysed by isocitrate dehydrogenase: APE_0689.1.

Reaction sequence 6:
1) D-Fructose 6-phosphate <=> D-arabino-Hex-3-ulose 6-phosphate. D-arabino-Hex-3-ulose 6-phosphate <=> D-Fructose 6-phosphate (R05339, EC 5.3.1.27). Catalysed by 6-phospho-3-hexuloisomerase: hxlB (APE_1940.1).
2) D-arabino-Hex-3-ulose 6-phosphate <=> D-Ribulose 5-phosphate. D-Ribulose 5-phosphate + Formaldehyde <=> D-arabino-Hex-3-ulose 6-phosphate (R05338, EC 4.1.2.43). Catalysed by 3-hexulose-6-phosphate synthase: hxlA (APE_0952.1).
3) D-Ribulose 5-phosphate <=> D-Ribose 5-phosphate. D-Ribose 5-phosphate <=> D-Ribulose 5-phosphate (R01056, EC 5.3.1.6). Catalysed by ribose 5-phosphate isomerase A: rpiA (APE_0665).

Reaction sequence 7:
1) L-Serine + L-Homocysteine => L-Cystathionine. L-Serine + L-Homocysteine <=> L-Cystathionine + H2O (R01290, EC 4.2.1.22). Catalysed by cystathionine beta-synthase: APE_1223.1; cysteine synthase / O-phosphoserine sulfhydrylase / cystathionine beta-synthase: cysK (APE_1586).
2) L-Cystathionine => L-Cysteine. L-Cystathionine + H2O <=> L-Cysteine + Ammonia + 2-Oxobutanoate (R01001, EC 4.4.1.1). Catalysed by cystathionine gamma-lyase: metC (APE_1226).

Reaction sequence 8 (genes listed for only part of it):
1) L-Aspartate => 4-Phospho-L-aspartate. Reaction R00480 (lysC), as in step 1 of reaction sequence 3.
2) 4-Phospho-L-aspartate => L-Aspartate 4-semialdehyde. Reaction R02291 (asd), as in step 2 of reaction sequence 3.
3) L-Aspartate 4-semialdehyde => L-Homoserine. Reaction R01773 (hom), as in step 3 of reaction sequence 3. Alternatively: Reaction R01775 (hom), as in step 3 of reaction sequence 3.
4) L-Homoserine => O-Succinyl-L-homoserine. Reaction R01777. No gene is listed for this step.
5) O-Succinyl-L-homoserine => L-Cystathionine. O-Succinyl-L-homoserine + L-Cysteine <=> L-Cystathionine + Succinate (R03260, EC 2.5.1.48). Catalysed by cystathionine gamma-synthase: metB (APE_2068).
6) From the product of step 3: L-Homoserine => O-Phospho-L-homoserine. Reaction R01771 (thrB), as in step 4 of reaction sequence 3.
7) O-Phospho-L-homoserine => L-Cystathionine. Reaction R13363. No gene is listed for this step.
8) L-Cystathionine => L-Homocysteine. Reaction R01286. No gene is listed for this step.
9) L-Homocysteine => L-Methionine. 5-Methyltetrahydropteroyltri-L-glutamate + L-Homocysteine <=> Tetrahydropteroyltri-L-glutamate + L-Methionine (R04405, EC 2.1.1.14). Catalysed by 5-methyltetrahydropteroyltriglutamate--homocysteine methyltransferase: metE (APE_2048), APE_2050.1.

Reaction sequence 9 (genes listed for only part of it):
1) Phosphoenolpyruvate + D-Erythrose 4-phosphate => 2-Dehydro-3-deoxy-D-arabino-heptonate 7-phosphate. Phosphoenolpyruvate + D-Erythrose 4-phosphate + H2O <=> 2-Dehydro-3-deoxy-D-arabino-heptonate 7-phosphate + Orthophosphate (R01826, EC 2.5.1.54). Catalysed by 3-deoxy-7-phosphoheptulonate synthase: aroG (APE_0581.1).
2) 2-Dehydro-3-deoxy-D-arabino-heptonate 7-phosphate => 3-Dehydroquinate. 2-Dehydro-3-deoxy-D-arabino-heptonate 7-phosphate <=> 3-Dehydroquinate + Orthophosphate (R03083, EC 4.2.3.4). Catalysed by 3-dehydroquinate synthase: aroB (APE_0579).
3) 3-Dehydroquinate => 3-Dehydroshikimate. 3-Dehydroquinate <=> 3-Dehydroshikimate + H2O (R03084, EC 4.2.1.10). Catalysed by 3-dehydroquinate dehydratase I: aroD (APE_0577).
4) 3-Dehydroshikimate => Shikimate. Reaction R02413. No gene is listed for this step.
5) Shikimate => Shikimate 3-phosphate. ATP + Shikimate <=> ADP + Shikimate 3-phosphate (R02412, EC 2.7.1.71). Catalysed by shikimate kinase: aroK (APE_0572).
6) Shikimate 3-phosphate => 5-O-(1-Carboxyvinyl)-3-phosphoshikimate. Phosphoenolpyruvate + Shikimate 3-phosphate <=> Orthophosphate + 5-O-(1-Carboxyvinyl)-3-phosphoshikimate (R03460, EC 2.5.1.19). Catalysed by 3-phosphoshikimate 1-carboxyvinyltransferase: aroA (APE_0569), aroA (APE_1404.1).
7) 5-O-(1-Carboxyvinyl)-3-phosphoshikimate => Chorismate. 5-O-(1-Carboxyvinyl)-3-phosphoshikimate <=> Chorismate + Orthophosphate (R01714, EC 4.2.3.5). Catalysed by chorismate synthase: aroC (APE_0564).

Reaction sequence 10 (genes listed for only part of it):
1) L-Glutamate => LysW-L-glutamate. Reaction R10929. No gene is listed for this step.
2) LysW-L-glutamate => LysW-L-glutamyl 5-phosphate. LysW-L-glutamate + ATP <=> LysW-L-glutamyl 5-phosphate + ADP (R10930, EC 2.7.2.19). Catalysed by [amino group carrier protein]-L-2-aminoadipate/L-glutamate 6-kinase: lysZ.
3) LysW-L-glutamyl 5-phosphate => LysW-L-glutamate 5-semialdehyde. LysW-L-glutamyl 5-phosphate + NADPH + H+ <=> LysW-L-glutamate 5-semialdehyde + NADP+ + Orthophosphate (R10931, EC 1.2.1.106). Catalysed by [amino group carrier protein]-6-phospho-L-2-aminoadipate/5-phospho-L-glutamate reductase: lysY.
4) LysW-L-glutamate 5-semialdehyde => LysW-L-ornithine. LysW-L-glutamate 5-semialdehyde + L-Glutamate <=> LysW-L-ornithine + 2-Oxoglutarate (R10932, EC 2.6.1.-). Catalysed by [amino-group carrier protein]-gamma-(L-lysyl/L-ornithyl)-L-glutamate aminotransferase: lysJ.
5) LysW-L-ornithine => L-Ornithine. LysW-L-ornithine + H2O <=> L-Ornithine + alpha-Aminoadipate carrier protein LysW (R10933, EC 3.5.1.132). Catalysed by [amino group carrier protein]-lysine/ornithine hydrolase: lysK.

Reaction sequence 11 (genes listed for only part of it):
1) D-Fructose 6-phosphate + D-Glyceraldehyde 3-phosphate <=> D-Erythrose 4-phosphate + D-Xylulose 5-phosphate (R01067, EC 2.2.1.1). Catalysed by transketolase: APE_0583, APE_0586.1.
2) D-Erythrose 4-phosphate + D-Fructose 6-phosphate <=> Sedoheptulose 7-phosphate + D-Glyceraldehyde 3-phosphate. Reaction R08575. No gene is listed for this step.
3) Sedoheptulose 7-phosphate + D-Glyceraldehyde 3-phosphate <=> D-Ribose 5-phosphate + D-Xylulose 5-phosphate (R01641, EC 2.2.1.1). Catalysed by transketolase: APE_0583, APE_0586.1.
4) D-Xylulose 5-phosphate <=> D-Ribulose 5-phosphate. Reaction R01529. No gene is listed for this step.
5) D-Ribulose 5-phosphate <=> D-Ribose 5-phosphate. Reaction R01056 (rpiA), as in step 3 of reaction sequence 6.

Further reactions:
Pyruvate => (S)-2-Acetolactate. (S)-2-Acetolactate + CO2 <=> 2 Pyruvate (R00226, EC 2.2.1.6). Catalysed by acetolactate synthase I/II/III large subunit: APE_2509.
(R)-2,3-Dihydroxy-3-methylbutanoate => 3-Methyl-2-oxobutanoic acid. (R)-2,3-Dihydroxy-3-methylbutanoate <=> 3-Methyl-2-oxobutanoic acid + H2O (R04441, EC 4.2.1.9). Catalysed by dihydroxy-acid dehydratase: ilvD (APE_0013.1).
2-Oxobutanoate => (S)-2-Aceto-2-hydroxybutanoate. Pyruvate + 2-Oxobutanoate <=> (S)-2-Aceto-2-hydroxybutanoate + CO2 (R08648, EC 2.2.1.6). Catalysed by acetolactate synthase I/II/III large subunit: APE_2509.
(R)-2,3-Dihydroxy-3-methylpentanoate => (S)-3-Methyl-2-oxopentanoic acid. (R)-2,3-Dihydroxy-3-methylpentanoate <=> (S)-3-Methyl-2-oxopentanoic acid + H2O (R05070, EC 4.2.1.9). Catalysed by dihydroxy-acid dehydratase: ilvD.
L-Aspartate 4-semialdehyde => (2S,4S)-4-Hydroxy-2,3,4,5-tetrahydrodipicolinate. L-Aspartate 4-semialdehyde + Pyruvate <=> (2S,4S)-4-Hydroxy-2,3,4,5-tetrahydrodipicolinate + H2O (R10147, EC 4.3.3.7). Catalysed by 4-hydroxy-tetrahydrodipicolinate synthase: dapA (APE_1023.1).
N-Succinyl-LL-2,6-diaminoheptanedioate => LL-2,6-Diaminoheptanedioate. N-Succinyl-LL-2,6-diaminoheptanedioate + H2O <=> Succinate + LL-2,6-Diaminoheptanedioate (R02734, EC 3.5.1.18). Catalysed by succinyl-diaminopimelate desuccinylase: APE_0632.1, APE_1917.
L-Threonine => 2-Oxobutanoate. L-Threonine <=> 2-Oxobutanoate + Ammonia (R00996, EC 4.3.1.19). Catalysed by threonine dehydratase: APE_1498.1.
L-Methionine => S-Adenosyl-L-methionine. Orthophosphate + Diphosphate + S-Adenosyl-L-methionine <=> ATP + L-Methionine + H2O (R00177, EC 2.5.1.6). Catalysed by S-adenosylmethionine synthetase: mat (APE_1596).
Carbamoyl phosphate + L-Ornithine => L-Citrulline. Carbamoyl phosphate + L-Ornithine <=> Orthophosphate + L-Citrulline (R01398, EC 2.1.3.3). Catalysed by ornithine carbamoyltransferase: argF (APE_1992.1).
D-Fructose 1,6-bisphosphate <=> D-Glyceraldehyde 3-phosphate. D-Fructose 1,6-bisphosphate <=> Glycerone phosphate + D-Glyceraldehyde 3-phosphate (R01068, EC 4.1.2.13). Catalysed by fructose 1,6-bisphosphate aldolase/phosphatase: fbpA (APE_1109.1); fructose-bisphosphate aldolase, class I: fba (APE_0011.1).
(S)-1-Pyrroline-5-carboxylate => L-Proline. L-Proline + NADP+ <=> (S)-1-Pyrroline-5-carboxylate + NADPH + H+ (R01251, EC 1.5.1.2). Catalysed by pyrroline-5-carboxylate reductase: APE_0146.1.
O-Phospho-L-serine => L-Serine. O-Phospho-L-serine + H2O <=> L-Serine + Orthophosphate (R00582, EC 3.1.3.3). Catalysed by phosphoserine phosphatase: APE_0683.
Phenylpyruvate => L-Phenylalanine. L-Phenylalanine + 2-Oxoglutarate <=> Phenylpyruvate + L-Glutamate (R00694, EC 2.6.1.1, 2.6.1.9). Catalysed by aspartate aminotransferase: aspC (APE_0674.1), aspC (APE_2248.1); histidinol-phosphate aminotransferase: cobD (APE_2035.1).
Prephenate => 3-(4-Hydroxyphenyl)pyruvate. Prephenate + NAD+ <=> 3-(4-Hydroxyphenyl)pyruvate + CO2 + NADH + H+ (R01728, EC 1.3.1.12). Catalysed by prephenate dehydrogenase: APE_0562.1.
3-(4-Hydroxyphenyl)pyruvate => L-Tyrosine. L-Tyrosine + 2-Oxoglutarate <=> 3-(4-Hydroxyphenyl)pyruvate + L-Glutamate (R00734, EC 2.6.1.1, 2.6.1.9). Catalysed by aspartate aminotransferase: aspC; histidinol-phosphate aminotransferase: cobD.
O-Acetyl-L-serine + Hydrogen sulfide => L-Cysteine. O-Acetyl-L-serine + Hydrogen sulfide <=> L-Cysteine + Acetate (R00897, EC 2.5.1.47, 2.5.1.65). Catalysed by cysteine synthase / O-phosphoserine sulfhydrylase / cystathionine beta-synthase: cysK.
D-Ribose 5-phosphate => 5-Phospho-alpha-D-ribose 1-diphosphate. ATP + D-Ribose 5-phosphate <=> AMP + 5-Phospho-alpha-D-ribose 1-diphosphate (R01049, EC 2.7.6.1). Catalysed by ribose-phosphate pyrophosphokinase: prs (APE_1834.1).
3-(Imidazol-4-yl)-2-oxopropyl phosphate => L-Histidinol phosphate. L-Histidinol phosphate + 2-Oxoglutarate <=> 3-(Imidazol-4-yl)-2-oxopropyl phosphate + L-Glutamate (R03243, EC 2.6.1.9). Catalysed by histidinol-phosphate aminotransferase: cobD.
L-Aspartate <=> Oxaloacetate. L-Aspartate + 2-Oxoglutarate <=> Oxaloacetate + L-Glutamate (R00355, EC 2.6.1.1). Catalysed by aspartate aminotransferase: aspC.
L-Aspartate => L-Asparagine. ATP + L-Aspartate + L-Glutamine + H2O <=> AMP + Diphosphate + L-Asparagine + L-Glutamate (R00578, EC 6.3.5.4). Catalysed by asparagine synthase (glutamine-hydrolysing): APE_2041.1.
L-Glutamate => L-Glutamine. ATP + L-Glutamate + Ammonia <=> ADP + Orthophosphate + L-Glutamine (R00253, EC 6.3.1.2). Catalysed by glutamine synthetase: glnA (APE_2142.1).
L-Glutamine => L-Glutamate. 2 L-Glutamate + NADP+ <=> L-Glutamine + 2-Oxoglutarate + NADPH + H+ (R00114, EC 1.4.1.13). Catalysed by glutamate synthase (NADPH) small chain: APE_0935.
Glycine <=> L-Serine. 5,10-Methylenetetrahydrofolate + Glycine + H2O <=> Tetrahydrofolate + L-Serine (R00945, EC 2.1.2.1). Catalysed by glycine hydroxymethyltransferase: glyA (APE_1962.1).
L-Serine => Pyruvate. L-Serine <=> Pyruvate + Ammonia (R00220, EC 4.3.1.19). Catalysed by threonine dehydratase: APE_1498.1.
(S)-1-Pyrroline-5-carboxylate => L-Proline. L-Proline + NAD+ <=> (S)-1-Pyrroline-5-carboxylate + NADH + H+ (R01248, EC 1.5.1.2). Catalysed by pyrroline-5-carboxylate reductase: APE_0146.1.
O-Phospho-L-serine => L-Cysteine. O-Phospho-L-serine + Hydrogen sulfide <=> L-Cysteine + Orthophosphate (R07274, EC 2.5.1.47, 2.5.1.65). Catalysed by cysteine synthase / O-phosphoserine sulfhydrylase / cystathionine beta-synthase: cysK.

The pathway described above: Biosynthesis of amino acids - Aeropyrum pernix
KEGG pathway ape01230
Class: Pathway map

Modules complete in this genome:
Tryptophan biosynthesis, chorismate => tryptophan (M00023)
Lysine biosynthesis, mediated by LysW, 2-aminoadipate => lysine (M00031)
Cysteine biosynthesis, homocysteine + serine => cysteine (M00338)
Citrate cycle, first carbon oxidation, oxaloacetate => 2-oxoglutarate (M00010)
Glycolysis, core module involving three-carbon compounds (M00002)
PRPP biosynthesis, ribose-5P => PRPP (M00005)
Threonine biosynthesis, aspartate => homoserine => threonine (M00018)
Pentose phosphate pathway, archaea, fructose-6P => ribose-5P (M00580)
